Peptidoglycan biosynthesis in an organism or community that the file does not name
Subsystem of iCS1224 (CarolinSchulte/Rlv3481-lifestyles), a genome-scale metabolic model of an organism or community that the file does not name. It holds 3 reactions and 3 genes.
The model file names no subsystems; reactions are grouped by the subsystem or pathway that their identifiers have in BiGG, VMH, KEGG or MetaCyc, so a group may be only a fragment of its pathway.

reaction | equation | compartment | EC | gene rule | PMID
Undecaprenyl-diphosphate phosphohydrolase | H2O + Bactoprenyl diphosphate -> Phosphate + H+ + Undecaprenylphosphate | cytosol_0 | 3.6.1.27 | RL_RS01710 | -
phospho-N-acetylmuramoyl-pentapeptide-transferase | Undecaprenylphosphate + UDP-N-acetylmuramoyl-L-alanyl-D-glutamyl-6-carboxy-L-lysyl-D-alanyl- D-alanine -> UMP + Undecaprenyl-diphospho-N-acetylmuramoyl-L-alanyl-D-glutamyl-meso-2-6-diaminopimeloyl-D-alanyl-D-alanine | cytosol_0 | 2.7.8.13 | RL_RS17045 | -
UDP-diphospho-muramoylpentapeptide beta-N-acetylglucosaminyltransferase | UDP-N-acetylglucosamine + Undecaprenyl-diphospho-N-acetylmuramoyl-L-alanyl-D-glutamyl-meso-2-6-diaminopimeloyl-D-alanyl-D-alanine -> UDP + H+ + Undecaprenyl-diphospho-N-acetylmuramoyl--N-acetylglucosamine-L-ala-D-glu-meso-2-6-diaminopimeloyl-D-ala-D-ala | cytosol_0 | 2.4.1.227 | RL_RS17030 | -

Genes: RL_RS17030, RL_RS01710, RL_RS17045